Nicotinate and nicotinamide metabolism in an organism or community that the file does not name
Subsystem of Holdemania_0 (cgj-tang/MAMBO_MCMC_run), a genome-scale metabolic model of an organism or community that the file does not name. It holds 10 reactions and 8 genes.
The model file names no subsystems; reactions are grouped by the subsystem or pathway that their identifiers have in BiGG, VMH, KEGG or MetaCyc, so a group may be only a fragment of its pathway.

reaction | equation | compartment | EC | gene rule | PMID
rxn05117_c0: L-aspartate:NADP+ oxidoreductase (deaminating) | NADP + L-Aspartate → NADPH + 2 H+ + Iminoaspartate | cytosol_0 | 1.4.1.21 | kb|g.2177.peg.80 | -
rxn02155_c0: ATP:nicotinamide-nucleotide adenylyltransferase | ATP + Nicotinate ribonucleotide ⇌ PPi + Deamido-NAD | cytosol_0 | 2.7.7.1, 2.7.7.18 | kb|g.2177.peg.2481 | -
rxn00138_c0: Deamino-NAD+:ammonia ligase (AMP-forming) | ATP + NH3 + Deamido-NAD → NAD + PPi + AMP | cytosol_0 | 6.3.1.5, 6.3.5.1 | kb|g.2177.peg.1613 | -
rxn00190_c0: Deamido-NAD+:L-glutamine amido-ligase (AMP-forming) | H2O + ATP + L-Glutamine + Deamido-NAD → NAD + PPi + AMP + L-Glutamate | cytosol_0 | 6.3.5.1 | kb|g.2177.peg.1613 | -
rxn05119_c0: L-aspartate:NAD+ oxidoreductase (deaminating) | NAD + L-Aspartate → NADH + 2 H+ + Iminoaspartate | cytosol_0 | 1.4.1.21 | kb|g.2177.peg.80 | -
rxn01647_c0: Nicotinate D-ribonucleoside:orthophosphate ribosyltransferase | Phosphate + Nicotinate D-ribonucleoside ⇌ Niacin + Ribose 1-phosphate | cytosol_0 | 2.4.2.1 | (kb|g.2177.peg.2184) or (kb|g.2177.peg.1463) | -
rxn01265_c0: Nicotinate D-ribonucleotide:pyrophosphate phosphoribosyltransferase | PPi + Nicotinate ribonucleotide ⇌ H+ + PRPP + Niacin | cytosol_0 | 2.4.2.11 | kb|g.2177.peg.2252 | -
rxn01646_c0: N-Ribosylnicotinamide:orthophosphate ribosyltransferase | Phosphate + N-Ribosylnicotinamide ⇌ Nicotinamide + Ribose 1-phosphate | cytosol_0 | 2.4.2.1 | (kb|g.2177.peg.2184) or (kb|g.2177.peg.1463) | -
rxn00938_c0: Nicotinamide amidohydrolase | H2O + Nicotinamide → NH3 + Niacin | cytosol_0 | 3.5.1.19, 3.5.1.4 | kb|g.2177.peg.2105 | -
rxn00077_c0: ATP:NAD+ 2'-phosphotransferase | ATP + NAD ⇌ NADP + ADP | cytosol_0 | 2.7.1.23 | kb|g.2177.peg.1969 | -